One subsystem of JX_bin_26_pep (JianfengLiu1/Biohydrogen_GEMs_iMeta), a genome-scale metabolic model of an organism or community that the file does not name: 4 reactions and 2 genes.
The model file names no subsystems; reactions are grouped by the subsystem or pathway that their identifiers have in BiGG, VMH, KEGG or MetaCyc, so a group may be only a fragment of its pathway.

reaction | equation | compartment | EC | gene rule | PMID
Calcium transport via ABC system | ATP [cytosol] + Calcium [extracellular space] + H2O [cytosol] → ADP [cytosol] + Calcium [cytosol] + H+ [cytosol] + Phosphate [cytosol] | several | 3.6.3.8 | JX_bin_26_GM000736 | -
Thioredoxin reductase (NADPH) | H+ + NADPH + Oxidized thioredoxin → NADP+ + Reduced thioredoxin | cytosol | 1.6.4.5, 1.8.1.9 | JX_bin_26_GM000054 | -
NADH dehydrogenase (menaquinone-8 & 3 protons) (periplasm) | 4 H+ [cytosol] + Menaquinone 8 [cytosol] + NADH [cytosol] → 3 H+ [periplasm] + Menaquinol 8 [cytosol] + NAD+ [cytosol] | several | 1.6.5.3 | - | -
Quinol monooxygenase (menaquinol 8) | Menaquinol 8 + 2 O2 → 2 H+ + Menaquinone 8 + 2 Superoxide anion | cytosol | - | - | -

Genes: JX_bin_26_GM000736, JX_bin_26_GM000054

Subsystem: Oxidative Phosphorylation